A KEGG organism pathway
Organism: Rhodobacter capsulatus (Prokaryotes > Bacteria > Alphaproteobacteria > Rhodobacter) (part 1 of 8)
Derived from the reference map by orthology, which does not show that the pathway is active here.

[Reaction sequence 1]
1) Acetyl-[acyl-carrier protein] + Malonyl-[acyl-carrier protein] <=> Acetoacetyl-[acp]. Acetyl-[acyl-carrier protein] + Malonyl-[acyl-carrier protein] <=> Acetoacetyl-[acp] + CO2 + Acyl-carrier protein (R04355, EC 2.3.1.179, 2.3.1.41). Catalysed by 3-oxoacyl-[acyl-carrier-protein] synthase I: fabB (RCAP_rcc02668); 3-oxoacyl-[acyl-carrier-protein] synthase II: fabF1 (RCAP_rcc01680).
2) Acetoacetyl-[acp] <=> (3R)-3-Hydroxybutanoyl-[acyl-carrier protein]. (3R)-3-Hydroxybutanoyl-[acyl-carrier protein] + NADP+ <=> Acetoacetyl-[acp] + NADPH + H+ (R04533, EC 1.1.1.100). Catalysed by 3-oxoacyl-[acyl-carrier protein] reductase: fabG (RCAP_rcc01676), RCAP_rcc02966.
3) (3R)-3-Hydroxybutanoyl-[acyl-carrier protein] <=> But-2-enoyl-[acyl-carrier protein]. (3R)-3-Hydroxybutanoyl-[acyl-carrier protein] <=> But-2-enoyl-[acyl-carrier protein] + H2O (R04428, EC 4.2.1.59). Catalysed by 3-hydroxyacyl-[acyl-carrier protein] dehydratase / trans-2-decenoyl-[acyl-carrier protein] isomerase: fabA (RCAP_rcc02669); 3-hydroxyacyl-[acyl-carrier-protein] dehydratase: fabZ (RCAP_rcc01634).
4) But-2-enoyl-[acyl-carrier protein] <=> Butyryl-[acp]. Butyryl-[acp] + NAD+ <=> But-2-enoyl-[acyl-carrier protein] + NADH + H+ (R04429, EC 1.3.1.9). Catalysed by enoyl-[acyl-carrier protein] reductase I: fabI1 (RCAP_rcc02350), fabI2 (RCAP_rcc02667), fabI (RCAP_rcc03371). Alternatively: Butyryl-[acp] + NADP+ <=> But-2-enoyl-[acyl-carrier protein] + NADPH + H+ (R04430, EC 1.3.1.10). Catalysed by enoyl-[acyl-carrier protein] reductase I: fabI1, fabI2, fabI.
5) Butyryl-[acp] + Malonyl-[acyl-carrier protein] <=> 3-Oxohexanoyl-[acp]. Butyryl-[acp] + Malonyl-[acyl-carrier protein] <=> 3-Oxohexanoyl-[acp] + CO2 + Acyl-carrier protein (R04952, EC 2.3.1.179, 2.3.1.41). Catalysed by 3-oxoacyl-[acyl-carrier-protein] synthase I: fabB; 3-oxoacyl-[acyl-carrier-protein] synthase II: fabF1.
6) 3-Oxohexanoyl-[acp] <=> (3R)-3-Hydroxyhexanoyl-[acyl-carrier protein]. (3R)-3-Hydroxyhexanoyl-[acyl-carrier protein] + NADP+ <=> 3-Oxohexanoyl-[acp] + NADPH + H+ (R04953, EC 1.1.1.100). Catalysed by 3-oxoacyl-[acyl-carrier protein] reductase: fabG, RCAP_rcc02966.
7) (3R)-3-Hydroxyhexanoyl-[acyl-carrier protein] <=> trans-Hex-2-enoyl-[acp]. (3R)-3-Hydroxyhexanoyl-[acyl-carrier protein] <=> trans-Hex-2-enoyl-[acp] + H2O (R04954, EC 4.2.1.59). Catalysed by 3-hydroxyacyl-[acyl-carrier protein] dehydratase / trans-2-decenoyl-[acyl-carrier protein] isomerase: fabA; 3-hydroxyacyl-[acyl-carrier-protein] dehydratase: fabZ.
8) trans-Hex-2-enoyl-[acp] <=> Hexanoyl-[acp]. Hexanoyl-[acp] + NAD+ <=> trans-Hex-2-enoyl-[acp] + NADH + H+ (R04955, EC 1.3.1.9). Catalysed by enoyl-[acyl-carrier protein] reductase I: fabI1, fabI2, fabI. Alternatively: Hexanoyl-[acp] + NADP+ <=> trans-Hex-2-enoyl-[acp] + NADPH + H+ (R04956, EC 1.3.1.10). Catalysed by enoyl-[acyl-carrier protein] reductase I: fabI1, fabI2, fabI.
9) Hexanoyl-[acp] + Malonyl-[acyl-carrier protein] <=> 3-Oxooctanoyl-[acp]. Hexanoyl-[acp] + Malonyl-[acyl-carrier protein] <=> 3-Oxooctanoyl-[acp] + CO2 + Acyl-carrier protein (R04957, EC 2.3.1.179, 2.3.1.41). Catalysed by 3-oxoacyl-[acyl-carrier-protein] synthase I: fabB; 3-oxoacyl-[acyl-carrier-protein] synthase II: fabF1.
10) 3-Oxooctanoyl-[acp] <=> (3R)-3-Hydroxyoctanoyl-[acyl-carrier protein]. (3R)-3-Hydroxyoctanoyl-[acyl-carrier protein] + NADP+ <=> 3-Oxooctanoyl-[acp] + NADPH + H+ (R04536, EC 1.1.1.100). Catalysed by 3-oxoacyl-[acyl-carrier protein] reductase: fabG, RCAP_rcc02966.
11) (3R)-3-Hydroxyoctanoyl-[acyl-carrier protein] <=> trans-Oct-2-enoyl-[acp]. (3R)-3-Hydroxyoctanoyl-[acyl-carrier protein] <=> trans-Oct-2-enoyl-[acp] + H2O (R04537, EC 4.2.1.59). Catalysed by 3-hydroxyacyl-[acyl-carrier protein] dehydratase / trans-2-decenoyl-[acyl-carrier protein] isomerase: fabA; 3-hydroxyacyl-[acyl-carrier-protein] dehydratase: fabZ.
12) trans-Oct-2-enoyl-[acp] <=> Octanoyl-[acp]. Octanoyl-[acp] + NAD+ <=> trans-Oct-2-enoyl-[acp] + NADH + H+ (R04958, EC 1.3.1.9). Catalysed by enoyl-[acyl-carrier protein] reductase I: fabI1, fabI2, fabI. Alternatively: Octanoyl-[acp] + NADP+ <=> trans-Oct-2-enoyl-[acp] + NADPH + H+ (R04959, EC 1.3.1.10). Catalysed by enoyl-[acyl-carrier protein] reductase I: fabI1, fabI2, fabI.
13) Octanoyl-[acp] + Malonyl-[acyl-carrier protein] <=> 3-Oxodecanoyl-[acp]. Octanoyl-[acp] + Malonyl-[acyl-carrier protein] <=> 3-Oxodecanoyl-[acp] + CO2 + Acyl-carrier protein (R04960, EC 2.3.1.179, 2.3.1.41). Catalysed by 3-oxoacyl-[acyl-carrier-protein] synthase I: fabB; 3-oxoacyl-[acyl-carrier-protein] synthase II: fabF1.
14) 3-Oxodecanoyl-[acp] <=> (3R)-3-Hydroxydecanoyl-[acyl-carrier protein]. (3R)-3-Hydroxydecanoyl-[acyl-carrier protein] + NADP+ <=> 3-Oxodecanoyl-[acp] + NADPH (R04534, EC 1.1.1.100). Catalysed by 3-oxoacyl-[acyl-carrier protein] reductase: fabG, RCAP_rcc02966.
15) (3R)-3-Hydroxydecanoyl-[acyl-carrier protein] <=> trans-Dec-2-enoyl-[acp]. (3R)-3-Hydroxydecanoyl-[acyl-carrier protein] <=> trans-Dec-2-enoyl-[acp] + H2O (R04535, EC 4.2.1.59). Catalysed by 3-hydroxyacyl-[acyl-carrier protein] dehydratase / trans-2-decenoyl-[acyl-carrier protein] isomerase: fabA; 3-hydroxyacyl-[acyl-carrier-protein] dehydratase: fabZ.
16) trans-Dec-2-enoyl-[acp] <=> Decanoyl-[acp]. Decanoyl-[acp] + NAD+ <=> trans-Dec-2-enoyl-[acp] + NADH + H+ (R04961, EC 1.3.1.9). Catalysed by enoyl-[acyl-carrier protein] reductase I: fabI1, fabI2, fabI. Alternatively: Decanoyl-[acp] + NADP+ <=> trans-Dec-2-enoyl-[acp] + NADPH + H+ (R04962, EC 1.3.1.10). Catalysed by enoyl-[acyl-carrier protein] reductase I: fabI1, fabI2, fabI.
17) Decanoyl-[acp] + Malonyl-[acyl-carrier protein] <=> 3-Oxododecanoyl-[acp]. Decanoyl-[acp] + Malonyl-[acyl-carrier protein] <=> 3-Oxododecanoyl-[acp] + CO2 + Acyl-carrier protein (R04963, EC 2.3.1.179, 2.3.1.41). Catalysed by 3-oxoacyl-[acyl-carrier-protein] synthase I: fabB; 3-oxoacyl-[acyl-carrier-protein] synthase II: fabF1.
18) 3-Oxododecanoyl-[acp] <=> (3R)-3-Hydroxydodecanoyl-[acyl-carrier protein]. (3R)-3-Hydroxydodecanoyl-[acyl-carrier protein] + NADP+ <=> 3-Oxododecanoyl-[acp] + NADPH + H+ (R04964, EC 1.1.1.100). Catalysed by 3-oxoacyl-[acyl-carrier protein] reductase: fabG, RCAP_rcc02966.
19) (3R)-3-Hydroxydodecanoyl-[acyl-carrier protein] <=> trans-Dodec-2-enoyl-[acp]. (3R)-3-Hydroxydodecanoyl-[acyl-carrier protein] <=> trans-Dodec-2-enoyl-[acp] + H2O (R04965, EC 4.2.1.59). Catalysed by 3-hydroxyacyl-[acyl-carrier protein] dehydratase / trans-2-decenoyl-[acyl-carrier protein] isomerase: fabA; 3-hydroxyacyl-[acyl-carrier-protein] dehydratase: fabZ.
20) trans-Dodec-2-enoyl-[acp] <=> Dodecanoyl-[acyl-carrier protein]. Dodecanoyl-[acyl-carrier protein] + NAD+ <=> trans-Dodec-2-enoyl-[acp] + NADH + H+ (R04724, EC 1.3.1.9). Catalysed by enoyl-[acyl-carrier protein] reductase I: fabI1, fabI2, fabI. Alternatively: Dodecanoyl-[acyl-carrier protein] + NADP+ <=> trans-Dodec-2-enoyl-[acp] + NADPH + H+ (R04725, EC 1.3.1.10). Catalysed by enoyl-[acyl-carrier protein] reductase I: fabI1, fabI2, fabI.
21) Dodecanoyl-[acyl-carrier protein] + Malonyl-[acyl-carrier protein] <=> 3-Oxotetradecanoyl-[acp]. Dodecanoyl-[acyl-carrier protein] + Malonyl-[acyl-carrier protein] <=> 3-Oxotetradecanoyl-[acp] + CO2 + Acyl-carrier protein (R04726, EC 2.3.1.179, 2.3.1.41). Catalysed by 3-oxoacyl-[acyl-carrier-protein] synthase I: fabB; 3-oxoacyl-[acyl-carrier-protein] synthase II: fabF1.
22) 3-Oxotetradecanoyl-[acp] <=> (3R)-3-Hydroxytetradecanoyl-[acyl-carrier protein]. (3R)-3-Hydroxytetradecanoyl-[acyl-carrier protein] + NADP+ <=> 3-Oxotetradecanoyl-[acp] + NADPH + H+ (R04566, EC 1.1.1.100). Catalysed by 3-oxoacyl-[acyl-carrier protein] reductase: fabG, RCAP_rcc02966.
23) (3R)-3-Hydroxytetradecanoyl-[acyl-carrier protein] <=> trans-Tetradec-2-enoyl-[acp]. (3R)-3-Hydroxytetradecanoyl-[acyl-carrier protein] <=> trans-Tetradec-2-enoyl-[acp] + H2O (R04568, EC 4.2.1.59). Catalysed by 3-hydroxyacyl-[acyl-carrier protein] dehydratase / trans-2-decenoyl-[acyl-carrier protein] isomerase: fabA; 3-hydroxyacyl-[acyl-carrier-protein] dehydratase: fabZ.
24) trans-Tetradec-2-enoyl-[acp] <=> Tetradecanoyl-[acp]. Tetradecanoyl-[acp] + NAD+ <=> trans-Tetradec-2-enoyl-[acp] + NADH + H+ (R04966, EC 1.3.1.9). Catalysed by enoyl-[acyl-carrier protein] reductase I: fabI1, fabI2, fabI. Alternatively: Tetradecanoyl-[acp] + NADP+ <=> trans-Tetradec-2-enoyl-[acp] + NADPH + H+ (R04967, EC 1.3.1.10). Catalysed by enoyl-[acyl-carrier protein] reductase I: fabI1, fabI2, fabI.
25) Tetradecanoyl-[acp] + Malonyl-[acyl-carrier protein] <=> 3-Oxohexadecanoyl-[acp]. Tetradecanoyl-[acp] + Malonyl-[acyl-carrier protein] <=> 3-Oxohexadecanoyl-[acp] + CO2 + Acyl-carrier protein (R04968, EC 2.3.1.179, 2.3.1.41). Catalysed by 3-oxoacyl-[acyl-carrier-protein] synthase I: fabB; 3-oxoacyl-[acyl-carrier-protein] synthase II: fabF1.
26) 3-Oxohexadecanoyl-[acp] <=> (3R)-3-Hydroxypalmitoyl-[acyl-carrier protein]. (3R)-3-Hydroxypalmitoyl-[acyl-carrier protein] + NADP+ <=> 3-Oxohexadecanoyl-[acp] + NADPH + H+ (R04543, EC 1.1.1.100). Catalysed by 3-oxoacyl-[acyl-carrier protein] reductase: fabG, RCAP_rcc02966.
27) (3R)-3-Hydroxypalmitoyl-[acyl-carrier protein] <=> trans-Hexadec-2-enoyl-[acp]. (3R)-3-Hydroxypalmitoyl-[acyl-carrier protein] <=> trans-Hexadec-2-enoyl-[acp] + H2O (R04544, EC 4.2.1.59). Catalysed by 3-hydroxyacyl-[acyl-carrier protein] dehydratase / trans-2-decenoyl-[acyl-carrier protein] isomerase: fabA; 3-hydroxyacyl-[acyl-carrier-protein] dehydratase: fabZ.
28) trans-Hexadec-2-enoyl-[acp] <=> Hexadecanoyl-[acp]. Hexadecanoyl-[acp] + NAD+ <=> trans-Hexadec-2-enoyl-[acp] + NADH + H+ (R04969, EC 1.3.1.9). Catalysed by enoyl-[acyl-carrier protein] reductase I: fabI1, fabI2, fabI. Alternatively: Hexadecanoyl-[acp] + NADP+ <=> trans-Hexadec-2-enoyl-[acp] + NADPH + H+ (R04970, EC 1.3.1.10). Catalysed by enoyl-[acyl-carrier protein] reductase I: fabI1, fabI2, fabI.

[Reaction sequence 2]
1) Acetyl-CoA <=> Acetoacetyl-CoA. 2 Acetyl-CoA <=> CoA + Acetoacetyl-CoA (R00238, EC 2.3.1.9). Catalysed by acetyl-CoA C-acetyltransferase: fadA (RCAP_rcc00518), atoB1 (RCAP_rcc02992), atoB2 (RCAP_rcc03178), atoB3 (RCAP_rcc03449).
2) Acetoacetyl-CoA <=> (R)-3-Hydroxybutanoyl-CoA. (R)-3-Hydroxybutanoyl-CoA + NADP+ <=> Acetoacetyl-CoA + NADPH + H+ (R01977, EC 1.1.1.36). Catalysed by acetoacetyl-CoA reductase: phbB (RCAP_rcc03179).
3) (R)-3-Hydroxybutanoyl-CoA <=> Crotonoyl-CoA. (R)-3-Hydroxybutanoyl-CoA <=> Crotonoyl-CoA + H2O (R03027, EC 4.2.1.55). Catalysed by 3-hydroxybutyryl-CoA dehydratase: RCAP_rcc02081.
4) Crotonoyl-CoA <=> (2S)-Ethylmalonyl-CoA. (2S)-Ethylmalonyl-CoA + NADP+ <=> Crotonoyl-CoA + CO2 + NADPH + H+ (R09291, EC 1.3.1.85). Catalysed by crotonyl-CoA carboxylase/reductase: ccrA (RCAP_rcc03243).
5) (2S)-Ethylmalonyl-CoA <=> (2R)-Ethylmalonyl-CoA (R09979, EC 5.1.99.1). Catalysed by methylmalonyl-CoA/ethylmalonyl-CoA epimerase: RCAP_rcc00538.
6) (2R)-Ethylmalonyl-CoA <=> (2S)-Methylsuccinyl-CoA (R09292, EC 5.4.99.63). Catalysed by ethylmalonyl-CoA mutase: mutB (RCAP_rcc03241).
7) (2S)-Methylsuccinyl-CoA <=> 2-Methylfumaryl-CoA. (2S)-Methylsuccinyl-CoA + Electron-transferring flavoprotein <=> 2-Methylfumaryl-CoA + Reduced electron-transferring flavoprotein (R09293, EC 1.3.8.12). Catalysed by (2S)-methylsuccinyl-CoA dehydrogenase: RCAP_rcc03306.
8) 2-Methylfumaryl-CoA <=> L-erythro-3-Methylmalyl-CoA. L-erythro-3-Methylmalyl-CoA <=> 2-Methylfumaryl-CoA + H2O (R05076, EC 4.2.1.148). Catalysed by 2-methylfumaryl-CoA hydratase: maoC (RCAP_rcc00730).
9) L-erythro-3-Methylmalyl-CoA <=> Propanoyl-CoA + Glyoxylate. Propanoyl-CoA + Glyoxylate <=> L-erythro-3-Methylmalyl-CoA (R00934, EC 4.1.3.24). Catalysed by malyl-CoA/(S)-citramalyl-CoA lyase: citE2 (RCAP_rcc03164).
10) Glyoxylate <=> L-Malyl-CoA. L-Malyl-CoA <=> Acetyl-CoA + Glyoxylate (R00473, EC 4.1.3.24). Catalysed by malyl-CoA/(S)-citramalyl-CoA lyase: citE2.
11) L-Malyl-CoA <=> (S)-Malate. L-Malyl-CoA + H2O <=> (S)-Malate + CoA (R10612, EC 3.1.2.30). Catalysed by (3S)-malyl-CoA thioesterase: citE1 (RCAP_rcc00727).
12) From the product of step 9: Propanoyl-CoA <=> (S)-Methylmalonyl-CoA. ATP + Propanoyl-CoA + HCO3- <=> ADP + Orthophosphate + (S)-Methylmalonyl-CoA (R01859, EC 6.4.1.3). Catalysed by propionyl-CoA carboxylase alpha subunit: pccA (RCAP_rcc00911); propionyl-CoA carboxylase beta subunit: pccB (RCAP_rcc00906).
13) (S)-Methylmalonyl-CoA <=> (R)-Methylmalonyl-CoA. (R)-Methylmalonyl-CoA <=> (S)-Methylmalonyl-CoA (R02765, EC 5.1.99.1). Catalysed by methylmalonyl-CoA/ethylmalonyl-CoA epimerase: RCAP_rcc00538.
14) (R)-Methylmalonyl-CoA <=> Succinyl-CoA (R00833, EC 5.4.99.2). Catalysed by methylmalonyl-CoA mutase: bhbA (RCAP_rcc00912).

[Reaction sequence 3]
1) CO2 + D-Ribulose 1,5-bisphosphate <=> 3-Phospho-D-glycerate. D-Ribulose 1,5-bisphosphate + CO2 + H2O <=> 2 3-Phospho-D-glycerate (R00024, EC 4.1.1.39). Catalysed by ribulose-bisphosphate carboxylase large chain: cbbL (RCAP_rcc00579), cbbM (RCAP_rcc01829); ribulose-bisphosphate carboxylase small chain: cbbS (RCAP_rcc00578).
2) 3-Phospho-D-glycerate <=> 3-Phospho-D-glyceroyl phosphate. ATP + 3-Phospho-D-glycerate <=> ADP + 3-Phospho-D-glyceroyl phosphate (R01512, EC 2.7.2.3). Catalysed by phosphoglycerate kinase: pgk (RCAP_rcc01708).
3) 3-Phospho-D-glyceroyl phosphate <=> D-Glyceraldehyde 3-phosphate. D-Glyceraldehyde 3-phosphate + Orthophosphate + NAD+ <=> 3-Phospho-D-glyceroyl phosphate + NADH + H+ (R01061, EC 1.2.1.12). Catalysed by glyceraldehyde 3-phosphate dehydrogenase (phosphorylating): gap1 (RCAP_rcc01831), gap3 (RCAP_rcc02160).
4) D-Glyceraldehyde 3-phosphate <=> Glycerone phosphate (R01015, EC 5.3.1.1). Catalysed by triosephosphate isomerase (TIM): tpiA (RCAP_rcc01598).
5) D-Glyceraldehyde 3-phosphate + Glycerone phosphate <=> D-Fructose 1,6-bisphosphate. D-Fructose 1,6-bisphosphate <=> Glycerone phosphate + D-Glyceraldehyde 3-phosphate (R01068, EC 4.1.2.13). Catalysed by fructose-bisphosphate aldolase, class I: fda (RCAP_rcc01707); fructose-bisphosphate aldolase, class II: fba (RCAP_rcc01830).
6) D-Fructose 1,6-bisphosphate <=> D-Fructose 6-phosphate. D-Fructose 1,6-bisphosphate + H2O <=> D-Fructose 6-phosphate + Orthophosphate (R00762, EC 3.1.3.11). Catalysed by fructose-1,6-bisphosphatase I: fbp (RCAP_rcc01834); fructose-1,6-bisphosphatase II / sedoheptulose-1,7-bisphosphatase: glpX (RCAP_rcc03062).
7) D-Fructose 6-phosphate + D-Glyceraldehyde 3-phosphate <=> D-Erythrose 4-phosphate + D-Xylulose 5-phosphate (R01067, EC 2.2.1.1). Catalysed by transketolase: tkt1 (RCAP_rcc01832), tkt2 (RCAP_rcc02146), tktB (RCAP_rcc02654), tktA (RCAP_rcc02655).
8) D-Erythrose 4-phosphate + Glycerone phosphate <=> Sedoheptulose 1,7-bisphosphate. Sedoheptulose 1,7-bisphosphate <=> Glycerone phosphate + D-Erythrose 4-phosphate (R01829, EC 4.1.2.13). Catalysed by fructose-bisphosphate aldolase, class I: fda; fructose-bisphosphate aldolase, class II: fba.
9) From the product of step 7: D-Erythrose 4-phosphate + D-Fructose 6-phosphate <=> Sedoheptulose 7-phosphate + D-Glyceraldehyde 3-phosphate. Sedoheptulose 7-phosphate + D-Glyceraldehyde 3-phosphate <=> D-Erythrose 4-phosphate + D-Fructose 6-phosphate (R08575, EC 2.2.1.2). Catalysed by transaldolase: talC (RCAP_rcc03210).
10) From the product of step 8: Sedoheptulose 1,7-bisphosphate <=> Sedoheptulose 7-phosphate. Sedoheptulose 1,7-bisphosphate + H2O <=> Sedoheptulose 7-phosphate + Orthophosphate (R01845, EC 3.1.3.11, 3.1.3.37). Catalysed by fructose-1,6-bisphosphatase II / sedoheptulose-1,7-bisphosphatase: glpX.
11) Sedoheptulose 7-phosphate + D-Glyceraldehyde 3-phosphate <=> D-Ribose 5-phosphate + D-Xylulose 5-phosphate (R01641, EC 2.2.1.1). Catalysed by transketolase: tkt1, tkt2, tktB, tktA.
12) D-Ribose 5-phosphate <=> D-Ribulose 5-phosphate (R01056, EC 5.3.1.6). Catalysed by ribose 5-phosphate isomerase A: rpiA (RCAP_rcc02396).
13) From the product of step 11: D-Xylulose 5-phosphate <=> D-Ribulose 5-phosphate. D-Ribulose 5-phosphate <=> D-Xylulose 5-phosphate (R01529, EC 5.1.3.1). Catalysed by ribulose-phosphate 3-epimerase: rpe1 (RCAP_rcc01828), rpe2 (RCAP_rcc02881).
14) D-Ribulose 5-phosphate <=> D-Ribulose 1,5-bisphosphate. ATP + D-Ribulose 5-phosphate <=> ADP + D-Ribulose 1,5-bisphosphate (R01523, EC 2.7.1.19). Catalysed by phosphoribulokinase: cbbP (RCAP_rcc01833).

[Reaction sequence 4]
1) Acetyl-CoA + Oxaloacetate <=> Citrate. Citrate + CoA <=> Acetyl-CoA + H2O + Oxaloacetate (R00351, EC 2.3.3.1, 2.3.3.5). Catalysed by citrate synthase: gltA (RCAP_rcc02364); 2-methylcitrate synthase: prpC (RCAP_rcc03348).
2) Citrate <=> Isocitrate. Citrate <=> cis-Aconitate + H2O (R01325, EC 4.2.1.3). Catalysed by aconitate hydratase: acnA (RCAP_rcc02150). Then: Isocitrate <=> cis-Aconitate + H2O (R01900, EC 4.2.1.3). Catalysed by aconitate hydratase: acnA. Alternatively: Citrate <=> Isocitrate (R01324, EC 4.2.1.3). Catalysed by aconitate hydratase: acnA.
3) Isocitrate <=> 2-Oxoglutarate. Isocitrate + NADP+ <=> Oxalosuccinate + NADPH + H+ (R01899, EC 1.1.1.42). Catalysed by isocitrate dehydrogenase: icd (RCAP_rcc01887). Then: Oxalosuccinate <=> 2-Oxoglutarate + CO2 (R00268, EC 1.1.1.42). Catalysed by isocitrate dehydrogenase: icd. Alternatively: Isocitrate + NADP+ <=> 2-Oxoglutarate + CO2 + NADPH + H+ (R00267, EC 1.1.1.42). Catalysed by isocitrate dehydrogenase: icd.
4) 2-Oxoglutarate + Enzyme N6-(lipoyl)lysine => [Dihydrolipoyllysine-residue succinyltransferase] S-succinyldihydrolipoyllysine. 2-Oxoglutarate + Thiamin diphosphate <=> 3-Carboxy-1-hydroxypropyl-ThPP + CO2 (R00621, EC 1.2.4.2). Catalysed by 2-oxoglutarate dehydrogenase E1 component: sucA (RCAP_rcc00724). Then: 3-Carboxy-1-hydroxypropyl-ThPP + Enzyme N6-(lipoyl)lysine <=> [Dihydrolipoyllysine-residue succinyltransferase] S-succinyldihydrolipoyllysine + Thiamin diphosphate (R03316, EC 1.2.4.2). Catalysed by 2-oxoglutarate dehydrogenase E1 component: sucA. Alternatively: 2-Oxoglutarate + Enzyme N6-(lipoyl)lysine <=> [Dihydrolipoyllysine-residue succinyltransferase] S-succinyldihydrolipoyllysine + CO2 (R01700, EC 1.2.4.2). Catalysed by 2-oxoglutarate dehydrogenase E1 component: sucA.
5) [Dihydrolipoyllysine-residue succinyltransferase] S-succinyldihydrolipoyllysine => Succinyl-CoA + Enzyme N6-(dihydrolipoyl)lysine. Succinyl-CoA + Enzyme N6-(dihydrolipoyl)lysine <=> CoA + [Dihydrolipoyllysine-residue succinyltransferase] S-succinyldihydrolipoyllysine (R02570, EC 2.3.1.61). Catalysed by 2-oxoglutarate dehydrogenase E2 component (dihydrolipoamide succinyltransferase): sucB (RCAP_rcc00725).
6) Enzyme N6-(dihydrolipoyl)lysine <=> Enzyme N6-(lipoyl)lysine. Enzyme N6-(dihydrolipoyl)lysine + NAD+ <=> Enzyme N6-(lipoyl)lysine + NADH + H+ (R07618, EC 1.8.1.4). Catalysed by dihydrolipoyl dehydrogenase: lpdA1 (RCAP_rcc00726), lpdA2 (RCAP_rcc01556).
7) Succinyl-CoA <=> Succinate. ATP + Succinate + CoA <=> ADP + Orthophosphate + Succinyl-CoA (R00405, EC 6.2.1.5). Catalysed by succinyl-CoA synthetase alpha subunit: sucD (RCAP_rcc00721); succinyl-CoA synthetase beta subunit: sucC (RCAP_rcc00720).
8) Succinate <=> Fumarate. Quinone + Succinate <=> Hydroquinone + Fumarate (R02164, EC 1.3.5.1). Catalysed by succinate dehydrogenase flavoprotein subunit: sdhA (RCAP_rcc00733); succinate dehydrogenase iron-sulfur subunit: sdhB (RCAP_rcc00736); succinate dehydrogenase cytochrome b subunit: sdhC (RCAP_rcc00731); succinate dehydrogenase membrane anchor subunit: sdhD (RCAP_rcc00732).
9) Fumarate <=> (S)-Malate. (S)-Malate <=> Fumarate + H2O (R01082, EC 4.2.1.2). Catalysed by fumarate hydratase, class II: fumC (RCAP_rcc02826).
10) (S)-Malate <=> Oxaloacetate. (S)-Malate + NAD+ <=> Oxaloacetate + NADH + H+ (R00342, EC 1.1.1.37). Catalysed by malate dehydrogenase: mdh (RCAP_rcc00718).

[Reaction sequence 5]
1) Pyruvate <=> (S)-2-Acetolactate. (S)-2-Acetolactate + CO2 <=> 2 Pyruvate (R00226, EC 2.2.1.6). Catalysed by acetolactate synthase I/II/III large subunit: ilvI (RCAP_rcc01543); acetolactate synthase I/III small subunit: ilvH (RCAP_rcc01542).
2) (S)-2-Acetolactate <=> 3-Hydroxy-3-methyl-2-oxobutanoic acid (R05071, EC 1.1.1.86). Catalysed by ketol-acid reductoisomerase: ilvC (RCAP_rcc01214).
3) 3-Hydroxy-3-methyl-2-oxobutanoic acid => (R)-2,3-Dihydroxy-3-methylbutanoate. (R)-2,3-Dihydroxy-3-methylbutanoate + NADP+ <=> 3-Hydroxy-3-methyl-2-oxobutanoic acid + NADPH + H+ (R04440, EC 1.1.1.86). Catalysed by ketol-acid reductoisomerase: ilvC.
Alternative to steps 2-3: (S)-2-Acetolactate => (R)-2,3-Dihydroxy-3-methylbutanoate. (R)-2,3-Dihydroxy-3-methylbutanoate + NADP+ <=> (S)-2-Acetolactate + NADPH + H+ (R04439, EC 1.1.1.86). Catalysed by ketol-acid reductoisomerase: ilvC.
4) (R)-2,3-Dihydroxy-3-methylbutanoate <=> 3-Methyl-2-oxobutanoic acid. (R)-2,3-Dihydroxy-3-methylbutanoate <=> 3-Methyl-2-oxobutanoic acid + H2O (R04441, EC 4.2.1.9). Catalysed by dihydroxy-acid dehydratase: ilvD (RCAP_rcc02993).
5) 3-Methyl-2-oxobutanoic acid <=> L-Valine. L-Valine + 2-Oxoglutarate <=> 3-Methyl-2-oxobutanoic acid + L-Glutamate (R01214, EC 2.6.1.42). Catalysed by branched-chain amino acid aminotransferase: ilvE1 (RCAP_rcc02765), ilvE2 (RCAP_rcc03227).
6) New starting compound: 2-Oxobutanoate <=> (S)-2-Aceto-2-hydroxybutanoate. Pyruvate + 2-Oxobutanoate <=> (S)-2-Aceto-2-hydroxybutanoate + CO2 (R08648, EC 2.2.1.6). Catalysed by acetolactate synthase I/II/III large subunit: ilvI; acetolactate synthase I/III small subunit: ilvH.
7) (S)-2-Aceto-2-hydroxybutanoate <=> (R)-3-Hydroxy-3-methyl-2-oxopentanoate (R05069, EC 1.1.1.86). Catalysed by ketol-acid reductoisomerase: ilvC.
8) (R)-3-Hydroxy-3-methyl-2-oxopentanoate => (R)-2,3-Dihydroxy-3-methylpentanoate. (R)-2,3-Dihydroxy-3-methylpentanoate + NADP+ <=> (R)-3-Hydroxy-3-methyl-2-oxopentanoate + NADPH + H+ (R05068, EC 1.1.1.86). Catalysed by ketol-acid reductoisomerase: ilvC.
9) (R)-2,3-Dihydroxy-3-methylpentanoate <=> (S)-3-Methyl-2-oxopentanoic acid. (R)-2,3-Dihydroxy-3-methylpentanoate <=> (S)-3-Methyl-2-oxopentanoic acid + H2O (R05070, EC 4.2.1.9). Catalysed by dihydroxy-acid dehydratase: ilvD.
10) (S)-3-Methyl-2-oxopentanoic acid <=> L-Isoleucine. L-Isoleucine + 2-Oxoglutarate <=> (S)-3-Methyl-2-oxopentanoic acid + L-Glutamate (R02199, EC 2.6.1.42). Catalysed by branched-chain amino acid aminotransferase: ilvE1, ilvE2.

[Reaction sequence 6]
1) 5-Phospho-alpha-D-ribose 1-diphosphate + L-Glutamine <=> 5-Phosphoribosylamine. 5-Phosphoribosylamine + Diphosphate + L-Glutamate <=> L-Glutamine + 5-Phospho-alpha-D-ribose 1-diphosphate + H2O (R01072, EC 2.4.2.14). Catalysed by amidophosphoribosyltransferase: purF (RCAP_rcc01569).
2) 5-Phosphoribosylamine <=> 5'-Phosphoribosylglycinamide. ATP + 5-Phosphoribosylamine + Glycine <=> ADP + Orthophosphate + 5'-Phosphoribosylglycinamide (R04144, EC 6.3.4.13). Catalysed by phosphoribosylamine---glycine ligase: purD (RCAP_rcc02393).
3) 5'-Phosphoribosylglycinamide <=> 5'-Phosphoribosyl-N-formylglycinamide. 10-Formyltetrahydrofolate + 5'-Phosphoribosylglycinamide <=> Tetrahydrofolate + 5'-Phosphoribosyl-N-formylglycinamide (R04325, EC 2.1.2.2). Catalysed by phosphoribosylglycinamide formyltransferase 1: purN (RCAP_rcc01489).
4) 5'-Phosphoribosyl-N-formylglycinamide <=> 2-(Formamido)-N1-(5'-phosphoribosyl)acetamidine. ATP + 5'-Phosphoribosyl-N-formylglycinamide + L-Glutamine + H2O <=> ADP + Orthophosphate + 2-(Formamido)-N1-(5'-phosphoribosyl)acetamidine + L-Glutamate (R04463, EC 6.3.5.3). Catalysed by phosphoribosylformylglycinamidine synthase subunit PurS: purS (RCAP_rcc02169); phosphoribosylformylglycinamidine synthase subunit PurQ / glutaminase: purQ (RCAP_rcc02168); phosphoribosylformylglycinamidine synthase subunit PurL: purL (RCAP_rcc00549).
5) 2-(Formamido)-N1-(5'-phosphoribosyl)acetamidine <=> Aminoimidazole ribotide. ATP + 2-(Formamido)-N1-(5'-phosphoribosyl)acetamidine <=> ADP + Orthophosphate + Aminoimidazole ribotide (R04208, EC 6.3.3.1). Catalysed by phosphoribosylformylglycinamidine cyclo-ligase: purM (RCAP_rcc01488).
6) Aminoimidazole ribotide <=> 5-Carboxyamino-1-(5-phospho-D-ribosyl)imidazole. ATP + Aminoimidazole ribotide + HCO3- <=> ADP + Orthophosphate + 5-Carboxyamino-1-(5-phospho-D-ribosyl)imidazole (R07404, EC 6.3.4.18). Catalysed by 5-(carboxyamino)imidazole ribonucleotide synthase: purK (RCAP_rcc02821).
7) 5-Carboxyamino-1-(5-phospho-D-ribosyl)imidazole <=> 1-(5-Phospho-D-ribosyl)-5-amino-4-imidazolecarboxylate (R07405, EC 5.4.99.18). Catalysed by 5-(carboxyamino)imidazole ribonucleotide mutase: purE (RCAP_rcc02820).
8) 1-(5-Phospho-D-ribosyl)-5-amino-4-imidazolecarboxylate <=> 1-(5'-Phosphoribosyl)-5-amino-4-(N-succinocarboxamide)-imidazole. ATP + 1-(5-Phospho-D-ribosyl)-5-amino-4-imidazolecarboxylate + L-Aspartate <=> ADP + Orthophosphate + 1-(5'-Phosphoribosyl)-5-amino-4-(N-succinocarboxamide)-imidazole (R04591, EC 6.3.2.6). Catalysed by phosphoribosylaminoimidazole-succinocarboxamide synthase: purC (RCAP_rcc02170).
9) 1-(5'-Phosphoribosyl)-5-amino-4-(N-succinocarboxamide)-imidazole <=> 1-(5'-Phosphoribosyl)-5-amino-4-imidazolecarboxamide. 1-(5'-Phosphoribosyl)-5-amino-4-(N-succinocarboxamide)-imidazole <=> Fumarate + 1-(5'-Phosphoribosyl)-5-amino-4-imidazolecarboxamide (R04559, EC 4.3.2.2). Catalysed by adenylosuccinate lyase: purB (RCAP_rcc02157).
10) 1-(5'-Phosphoribosyl)-5-amino-4-imidazolecarboxamide <=> 1-(5'-Phosphoribosyl)-5-formamido-4-imidazolecarboxamide. 10-Formyltetrahydrofolate + 1-(5'-Phosphoribosyl)-5-amino-4-imidazolecarboxamide <=> Tetrahydrofolate + 1-(5'-Phosphoribosyl)-5-formamido-4-imidazolecarboxamide (R04560, EC 2.1.2.3). Catalysed by phosphoribosylaminoimidazolecarboxamide formyltransferase / IMP cyclohydrolase: purH (RCAP_rcc00271).
11) 1-(5'-Phosphoribosyl)-5-formamido-4-imidazolecarboxamide <=> IMP. IMP + H2O <=> 1-(5'-Phosphoribosyl)-5-formamido-4-imidazolecarboxamide (R01127, EC 3.5.4.10). Catalysed by phosphoribosylaminoimidazolecarboxamide formyltransferase / IMP cyclohydrolase: purH.

[Reaction sequence 7]
1) alpha-D-Glucose <=> alpha-D-Glucose 6-phosphate. ATP + alpha-D-Glucose <=> ADP + alpha-D-Glucose 6-phosphate (R01786, EC 2.7.1.2). Catalysed by glucokinase: glk (RCAP_rcc01768).
2) alpha-D-Glucose 6-phosphate <=> D-Fructose 6-phosphate (R13199, EC 5.3.1.9). Catalysed by glucose-6-phosphate isomerase: pgi (RCAP_rcc02406).
3) D-Fructose 6-phosphate <=> D-Fructose 1,6-bisphosphate. ATP + D-Fructose 6-phosphate <=> ADP + D-Fructose 1,6-bisphosphate (R00756, EC 2.7.1.11). Catalysed by 6-phosphofructokinase 2: pfkB (RCAP_rcc01137).
4) D-Fructose 1,6-bisphosphate <=> Glycerone phosphate + D-Glyceraldehyde 3-phosphate. Reaction R01068 (fda, fba), as in step 5 of reaction sequence 3.
5) Glycerone phosphate <=> D-Glyceraldehyde 3-phosphate. Reaction R01015 (tpiA), as in step 4 of reaction sequence 3.
6) D-Glyceraldehyde 3-phosphate <=> 3-Phospho-D-glyceroyl phosphate. Reaction R01061 (gap1, gap3), as in step 3 of reaction sequence 3.
7) 3-Phospho-D-glyceroyl phosphate <=> 3-Phospho-D-glycerate. Reaction R01512 (pgk), as in step 2 of reaction sequence 3.
8) 3-Phospho-D-glycerate <=> 2-Phospho-D-glycerate. 2-Phospho-D-glycerate <=> 3-Phospho-D-glycerate (R01518, EC 5.4.2.12). Catalysed by 2,3-bisphosphoglycerate-independent phosphoglycerate mutase: gpmI (RCAP_rcc00077).
9) 2-Phospho-D-glycerate <=> Phosphoenolpyruvate. 2-Phospho-D-glycerate <=> Phosphoenolpyruvate + H2O (R00658, EC 4.2.1.11). Catalysed by enolase 1/2/3: eno (RCAP_rcc01715).
10) Phosphoenolpyruvate <=> Pyruvate. ATP + Pyruvate <=> ADP + Phosphoenolpyruvate (R00200, EC 2.7.1.40). Catalysed by pyruvate kinase: pykA1 (RCAP_rcc00420), pykA2 (RCAP_rcc03157).

[Reaction sequence 8]
1) L-Aspartate <=> 4-Phospho-L-aspartate. ATP + L-Aspartate <=> ADP + 4-Phospho-L-aspartate (R00480, EC 2.7.2.4). Catalysed by aspartate kinase: lysC (RCAP_rcc00421).
2) 4-Phospho-L-aspartate <=> L-Aspartate 4-semialdehyde. L-Aspartate 4-semialdehyde + Orthophosphate + NADP+ <=> 4-Phospho-L-aspartate + NADPH + H+ (R02291, EC 1.2.1.11). Catalysed by aspartate-semialdehyde dehydrogenase: asd (RCAP_rcc02711).
3) L-Aspartate 4-semialdehyde <=> (2S,4S)-4-Hydroxy-2,3,4,5-tetrahydrodipicolinate. L-Aspartate 4-semialdehyde + Pyruvate <=> (2S,4S)-4-Hydroxy-2,3,4,5-tetrahydrodipicolinate + H2O (R10147, EC 4.3.3.7). Catalysed by 4-hydroxy-tetrahydrodipicolinate synthase: dapA (RCAP_rcc00379).
4) (2S,4S)-4-Hydroxy-2,3,4,5-tetrahydrodipicolinate <=> 2,3,4,5-Tetrahydrodipicolinate. 2,3,4,5-Tetrahydrodipicolinate + NAD+ + H2O <=> (2S,4S)-4-Hydroxy-2,3,4,5-tetrahydrodipicolinate + NADH + H+ (R04198, EC 1.17.1.8). Catalysed by 4-hydroxy-tetrahydrodipicolinate reductase: dapB (RCAP_rcc00275). Alternatively: 2,3,4,5-Tetrahydrodipicolinate + NADP+ + H2O <=> (2S,4S)-4-Hydroxy-2,3,4,5-tetrahydrodipicolinate + NADPH + H+ (R04199, EC 1.17.1.8). Catalysed by 4-hydroxy-tetrahydrodipicolinate reductase: dapB.
5) 2,3,4,5-Tetrahydrodipicolinate <=> N-Succinyl-2-L-amino-6-oxoheptanedioate. Succinyl-CoA + 2,3,4,5-Tetrahydrodipicolinate + H2O <=> CoA + N-Succinyl-2-L-amino-6-oxoheptanedioate (R04365, EC 2.3.1.117). Catalysed by 2,3,4,5-tetrahydropyridine-2,6-dicarboxylate N-succinyltransferase: dapD (RCAP_rcc00243).

This pathway is Metabolic pathways - Rhodobacter capsulatus.
KEGG pathway rcp01100
Class: Pathway map
